De Novo Triacylglycerol Biosynthesis TG(16:1(9Z)/20:1(11Z)/20:3(8Z,11Z,14Z)) (SMP0089677, PW090697)

Organism: Rattus norvegicus
Category: Metabolic

Steps
1. NADH + Dihydroxyacetone phosphate + Hydrogen Ion => NAD + Glycerol 3-phosphate; enzyme: Glycerol-3-phosphate dehydrogenase [NAD(+)], cytoplasmic (Gpd1l)
2. Palmitoleyl-CoA + Glycerol 3-phosphate => Coenzyme A + LPA(16:1(9Z)/0:0); enzyme: Glycerol-3-phosphate acyltransferase 2, mitochondrial (Gpat2)
3. Transport: LPA(16:1(9Z)/0:0) [Mitochondrial Outer Membrane] => LPA(16:1(9Z)/0:0) [Endoplasmic Reticulum Membrane]
4. Gondoyl-CoA + LPA(16:1(9Z)/0:0) => Coenzyme A + PA(16:1(9Z)/20:1(11Z)); enzyme: 1-acylglycerol-3-phosphate O-acyltransferase 1
5. PA(16:1(9Z)/20:1(11Z)) + Water => DG(16:1(9Z)/20:1(11Z)/0:0) + Phosphate; enzyme: Lipin 2
6. DG(16:1(9Z)/20:1(11Z)/0:0) + Dihomo-gamma-Linolenoyl-CoA => Coenzyme A + TG(16:1(9Z)/20:1(11Z)/20:3(8Z,11Z,14Z)); enzyme: Diacylglycerol O-acyltransferase (Dgat1)

Linked pathways
Glycolysis via Dihydroxyacetone phosphate

Proteins
Glycerol-3-phosphate dehydrogenase [NAD(+)] (Gpd1l, D3ZAP9); Glycerol-3-phosphate acyltransferase 2, mitochondrial (Gpat2, D3ZI76); 1-acylglycerol-3-phosphate O-acyltransferase 1; Lipin 2; Diacylglycerol O-acyltransferase 1 (Dgat1, Q9ERM3)

Metabolites
Coenzyme A; DG(16:1(9Z)/20:1(11Z)/0:0); Dihomo-gamma-Linolenoyl-CoA; Dihydroxyacetone phosphate; Glycerol 3-phosphate; Gondoyl-CoA; Hydrogen Ion; LPA(16:1(9Z)/0:0); NAD; NADH; PA(16:1(9Z)/20:1(11Z)); Palmitoleyl-CoA; Phosphate; TG(16:1(9Z)/20:1(11Z)/20:3(8Z,11Z,14Z)); Water

Summary
A triglyceride (TG, triacylglycerol, TAG, or triacylglyceride) is an ester derived from glycerol and three fatty acids. Triglycerides are the main constituents of body fat in humans and other animals, as well as vegetable fat. They are also present in the blood to enable the bidirectional transference of adipose fat and blood glucose from the liver, and are a major component of human skin oils (Wikipedia). De novo biosynthesis of triglycerides is also known as the phosphatidic acid pathway, and it is mainly associated with the liver and adipose tissue. All membrane-localized enzymes are coloured dark green in the image. First, dihydroxyacetone phosphate (or glycerone phosphate) from glycolysis is used by the cytosolic enzyme glycerol-3-phosphate dehydrogenase [NAD(+)] to synthesize sn-glycerol 3-phosphate. Second, the mitochondrial outer membrane enzyme glycerol-3-phosphate acyltransferase esterifies an acyl-group to the sn-1 position of sn-glycerol 3-phosphate to form 1-acyl-sn-glycerol 3-phosphate (lysophosphatidic acid or LPA). The next three steps are localized to the endoplasmic reticulum membrane. The enzyme 1-acyl-sn-glycerol-3-phosphate acyltransferase converts LPA into phosphatidic acid (1,2-diacyl-sn-glycerol 3-phosphate) by esterifying an acyl-group to the sn-2 position of the glycerol backbone. Next, magnesium-dependent phosphatidate phosphatase catalyzes the conversion of phosphatidic acid into diacylglycerol. Last, the enzyme diacylglycerol O-acyltransferase synthesizes triacylglycerol from diacylglycerol and a fatty acyl-CoA.